One subsystem of GFM_TBepimetabat3256_SEED_model (celawson87/reverseEcology), a genome-scale metabolic model of an organism or community that the file does not name: 15 reactions and 15 genes.
The model file names no subsystems; reactions are grouped by the subsystem or pathway that their identifiers have in BiGG, VMH, KEGG or MetaCyc, so a group may be only a fragment of its pathway.

1. L-Proline:NAD+ 5-oxidoreductase, EC 1.5.1.2
   L-Proline + NAD ⇌ H+ + NADH + 1-Pyrroline-5-carboxylate  (cytosol_0)
   Genes: kb|g.236059.CDS.389

2. L-Proline:NADP+ 5-oxidoreductase, EC 1.5.1.2
   NADP + L-Proline ⇌ H+ + 1-Pyrroline-5-carboxylate + NADPH  (cytosol_0)
   Genes: kb|g.236059.CDS.389

3. N2-Acetyl-L-ornithine:2-oxoglutarate aminotransferase, EC 2.6.1.11
   2-Oxoglutarate + N-Acetylornithine ⇌ 2-Acetamido-5-oxopentanoate + L-Glutamate  (cytosol_0)
   Genes: kb|g.236059.CDS.1221

4. ATP:L-glutamate 5-phosphotransferase, EC 2.7.2.11
   H+ + ATP + L-Glutamate ⇌ L-Glutamyl 5-phosphate + ADP  (cytosol_0)
   Genes: kb|g.236059.CDS.1289

5. L-Glutamate-5-semialdehyde:NADP+ 5-oxidoreductase (phosphorylationg), EC 1.2.1.41
   L-Glutamyl 5-phosphate + NADPH → L-Glutamate5-semialdehyde + NADP + Phosphate  (cytosol_0)
   Genes: kb|g.236059.CDS.1288

6. L-glutamate 5-semialdehyde dehydratase (spontaneous)
   L-Glutamate5-semialdehyde → H+ + H2O + 1-Pyrroline-5-carboxylate  (cytosol_0)
   Genes: unknown gene

7. Acetyl-CoA:L-glutamate N-acetyltransferase, EC 2.3.1.1
   L-Glutamate + Acetyl-CoA → H+ + N-Acetyl-L-glutamate + CoA  (cytosol_0)
   Genes: kb|g.236059.CDS.1223

8. N2-Acetyl-L-ornithine:L-glutamate N-acetyltransferase, EC 2.3.1.35
   L-Glutamate + N-Acetylornithine ⇌ Ornithine + N-Acetyl-L-glutamate  (cytosol_0)
   Genes: kb|g.236059.CDS.1223

9. Carbamoyl-phosphate:L-ornithine carbamoyltransferase, EC 2.1.3.3
   Ornithine + Carbamoylphosphate → 2 H+ + Phosphate + Citrulline  (cytosol_0)
   Genes: kb|g.236059.CDS.1220

10. ATP:N-acetyl-L-glutamate 5-phosphotransferase, EC 2.7.2.8
   H+ + ATP + N-Acetyl-L-glutamate ⇌ n-acetylglutamyl-phosphate + ADP  (cytosol_0)
   Genes: kb|g.236059.CDS.1222

11. N-Acetyl-L-glutamate-5-semialdehyde:NADP+ 5-oxidoreductase, EC 1.2.1.38
   n-acetylglutamyl-phosphate + NADPH → NADP + 2-Acetamido-5-oxopentanoate + Phosphate  (cytosol_0)
   Genes: kb|g.236059.CDS.1016

12. 4-Aminobutyraldehyde:NAD+ oxidoreductase, EC 1.2.1.3
   4-Aminobutanal + NADP + H2O → 2 H+ + GABA + NADPH  (cytosol_0)
   Genes: kb|g.236059.CDS.481 or kb|g.236059.CDS.200 or kb|g.236059.CDS.1260 or kb|g.236059.CDS.999

13. 4-aminobutanal:NAD+ 1-oxidoreductase, EC 1.2.1.3
   4-Aminobutanal + H2O + NAD → 2 H+ + NADH + GABA  (cytosol_0)
   Genes: kb|g.236059.CDS.713 or (kb|g.236059.CDS.481 or kb|g.236059.CDS.200 or kb|g.236059.CDS.1260 or kb|g.236059.CDS.999)

14. Agmatine iminohydrolase, EC 3.5.3.12
   H2O + Agmatine → NH3 + N-Carbamoylputrescine  (cytosol_0)
   Genes: kb|g.236059.CDS.741

15. N-Carbamoylputrescine amidohydrolase, EC 3.5.1.53
   2 H+ + H2O + N-Carbamoylputrescine → Putrescine + NH3 + CO2  (cytosol_0)
   Genes: kb|g.236059.CDS.742

Genes: kb|g.236059.CDS.389, kb|g.236059.CDS.1221, kb|g.236059.CDS.742, kb|g.236059.CDS.1288, kb|g.236059.CDS.1289, kb|g.236059.CDS.481, kb|g.236059.CDS.200, kb|g.236059.CDS.1260, kb|g.236059.CDS.999, kb|g.236059.CDS.1223, kb|g.236059.CDS.1016, kb|g.236059.CDS.713, kb|g.236059.CDS.741, kb|g.236059.CDS.1220, kb|g.236059.CDS.1222

Subsystem: Arginine and proline metabolism